pyrimidine deoxyribonucleotides de novo biosynthesis IV in Enterococcus faecalis V583
Subsystem of Generated by homology with MetaCyc database (JunGeng/Microbiota-D3), a genome-scale metabolic model of Enterococcus faecalis V583. It holds 4 reactions and 4 genes.

reaction | equation | compartment | EC | gene rule | PMID
dCDP kinase | ATP + dCDP → ADP + dCTP | system | 2.7.4.6 | NP_814025.1 or NP_814769.1 | -
dTMP synthase;thymidylate synthase;5,10-methylenetetrahydrofolate:dUMP C-methyltransferase | dUMP + (-)CH2H4folate → DIHYDROFOLATE-GLU-N + dTMP | system | 2.1.1.45 | NP_815293.1 | -
thymidylate kinase;dTMP kinase | ATP + dTMP → ADP + dTDP | system | 2.7.4.12, 2.7.4.13, 2.7.4.9 | NP_816392.1 | -
dTDP kinase | ATP + dTDP → ADP + dTTP | system | 2.7.4.6 | NP_814025.1 or NP_814769.1 | -